Reactions with no subsystem in Staphylococcus succinus (part 2 of 2)
Subsystem of KBase model GCF_001902315.1, a genome-scale metabolic model of Staphylococcus succinus. It holds 257 reactions and 205 genes.

- H2O + ala-L-glu-L ⇌ L-Glutamate + L-Alanine in the cytosol. methionyl aminopeptidase, encoded by BK815_RS00890 or BK815_RS05995 or BK815_RS03020.
- 2-Oxoglutarate + 4-Hydroxy-L-glutamate ⇌ L-Glutamate + 4-Hydroxy-2-oxoglutarate in the cytosol. 4-Hydroxy-L-glutamate:2-oxoglutarate aminotransferase (EC 2.6.1.23), encoded by BK815_RS06935 and BK815_RS00645 and BK815_RS09130 and BK815_RS06315. KEGG R03266.
- L-Glutamate + H+ + L-3-Cyanoalanine → H2O + CO2 + gamma-Glutamyl-3-aminopropiononitrile in the cytosol. gamma-glutamyltranspeptidase family protein (EC 2.3.2.2), encoded by BK815_RS10355.
- H2O + ala-L-Thr-L ⇌ L-Alanine + L-Threonine in the cytosol. methionyl aminopeptidase, encoded by BK815_RS00890 or BK815_RS05995 or BK815_RS03020.
- H2O + Ala-Gln ⇌ L-Alanine + L-Glutamine in the cytosol. aminopeptidase (EC 3.4.13.18), encoded by BK815_RS00890 or BK815_RS05995 or BK815_RS03020.
- H2O + ala-L-asp-L ⇌ L-Alanine + L-Aspartate in the cytosol. aminopeptidase (EC 3.4.13.18), encoded by BK815_RS00890 or BK815_RS05995 or BK815_RS03020.
- H2O + Ala-His ⇌ L-Alanine + L-Histidine in the cytosol. aminopeptidase (EC 3.4.13.18), encoded by BK815_RS00890 or BK815_RS05995 or BK815_RS03020.
- H2O + H+ + met-L-ala-L ⇌ L-Alanine + L-Methionine in the cytosol. methionyl aminopeptidase, encoded by BK815_RS00890 or BK815_RS05995 or BK815_RS03020.
- H2O + Gly-Met ⇌ Glycine + L-Methionine in the cytosol. aminopeptidase (EC 3.4.13.18), encoded by BK815_RS00890 or BK815_RS05995 or BK815_RS03020.
- H2O + Gly-Leu ⇌ Glycine + L-Leucine in the cytosol. Gly-Leu aminopeptidase (EC 3.4.11.2), encoded by BK815_RS00890 or BK815_RS05995 or BK815_RS03020.
- H2O + gly-asn-L ⇌ Glycine + L-Asparagine in the cytosol. methionyl aminopeptidase, encoded by BK815_RS00890 or BK815_RS05995 or BK815_RS03020.
- UDP-glucose + 1,2-Dianteisopentadecanoyl-sn-glycerol ⇌ UDP + Monoglucosyl-1,2 dianteisopentadecanoylglycerol in the cytosol. anteisopentadecanoyl-UDP-glucosyltransferase (monoglucosyl), encoded by BK815_RS05660.
- UDP-glucose + Monoglucosyl-1,2 dianteisopentadecanoylglycerol ⇌ UDP + Diglucosyl-1,2 dianteisopentadecanoylglycerol in the cytosol. anteisopentadecanoyl-UDP-glucosyltransferase (diglucosyl), encoded by BK815_RS05660.
- 24 CDPglycerol + Diglucosyl-1,2 dianteisopentadecanoylglycerol ⇌ 24 CMP + 24 H+ + Anteisopentadecanoyllipoteichoic acid (n=24), linked, unsubstituted in the cytosol. anteisopentadecanoyl-lipoteichoic acid synthesis (n=24), linked, unsubstituted (EC 2.7.8.12), encoded by BK815_RS01245 and BK815_RS01235.
- 24 UDP-N-acetylglucosamine + Anteisopentadecanoyllipoteichoic acid (n=24), linked, unsubstituted ⇌ 24 UDP + Anteisopentadecanoyllipoteichoic acid (n=24), linked, N-acetyl-D-glucosamine in the cytosol. anteisopentadecanoyl-lipoteichoic acid synthesis (n=24), linked, N-acetylglucosamine substituted (EC 2.7.8.-), encoded by BK815_RS06585.
- 24 UDP-glucose + Anteisopentadecanoyllipoteichoic acid (n=24), linked, unsubstituted ⇌ 24 UDP + Anteisopentadecanoyllipoteichoic acid (n=24), linked, glucose substituted in the cytosol. anteisopentadecanoyl-lipoteichoic acid synthesis (n=24), linked, glucose substituted (EC 2.4.1.52), encoded by BK815_RS03810.
- 24 ATP + 24 D-Alanine + Anteisopentadecanoyllipoteichoic acid (n=24), linked, unsubstituted → 24 PPi + 24 AMP + 47 H+ + Anteisopentadecanoyllipoteichoic acid (n=24), linked, D-alanine substituted in the cytosol. anteisopentadecanoyl-lipoteichoic acid synthesis (n=24), unlinked, D-alanine substituted, encoded by BK815_RS06030.
- S-Adenosyl-L-methionine + Tetrahydropteroyltri-L-glutamate → S-Adenosyl-homocysteine + H+ + 5-Methyltetrahydropteroyltri-L-glutamate in the cytosol. Methyltransferase (EC 2.1.1.-), encoded by BK815_RS08815.
- UDP-glucose + 1,2-Dianteisoheptadecanoyl-sn-glycerol ⇌ UDP + Monoglucosyl-1,2 dianteisoheptadecanoylglycerol in the cytosol. anteisoheptadecanoyl-UDP-glucosyltransferase (monoglucosyl), encoded by BK815_RS05660.
- UDP-glucose + Monoglucosyl-1,2 dianteisoheptadecanoylglycerol ⇌ UDP + Diglucosyl-1,2 dianteisoheptadecanoylglycerol in the cytosol. anteisoheptadecanoyl-UDP-glucosyltransferase (diglucosyl), encoded by BK815_RS05660.
- 24 CDPglycerol + Diglucosyl-1,2 dianteisoheptadecanoylglycerol ⇌ 24 CMP + 24 H+ + Anteisoheptadecanoyllipoteichoic acid (n=24), linked, unsubstituted in the cytosol. anteisoheptadecanoyl-lipoteichoic acid synthesis (n=24), linked, unsubstituted (EC 2.7.8.12), encoded by BK815_RS01245 and BK815_RS01235.
- 24 UDP-N-acetylglucosamine + Anteisoheptadecanoyllipoteichoic acid (n=24), linked, unsubstituted ⇌ 24 UDP + Anteisoheptadecanoyllipoteichoic acid (n=24), linked, N-acetyl-D-glucosamine in the cytosol. anteisoheptadecanoyl-lipoteichoic acid synthesis (n=24), linked, N-acetylglucosamine substituted (EC 2.7.8.-), encoded by BK815_RS06585.
- 24 UDP-glucose + Anteisoheptadecanoyllipoteichoic acid (n=24), linked, unsubstituted ⇌ 24 UDP + Anteisoheptadecanoyllipoteichoic acid (n=24), linked, glucose substituted in the cytosol. anteisoheptadecanoyl-lipoteichoic acid synthesis (n=24), linked, glucose substituted (EC 2.4.1.52), encoded by BK815_RS03810.
- 24 ATP + 24 D-Alanine + Anteisoheptadecanoyllipoteichoic acid (n=24), linked, unsubstituted → 24 PPi + 24 AMP + 48 H+ + Anteisoheptadecanoyllipoteichoic acid (n=24), linked, D-alanine substituted in the cytosol. anteisoheptadecanoyl-lipoteichoic acid synthesis (n=24), unlinked, D-alanine substituted, encoded by BK815_RS06030.
- H+ + ALCTT → CO2 + ACTN in the cytosol. 2-Acetolactate carboxy-lyase (EC 4.1.1.5), encoded by BK815_RS11585. KEGG R02947.
- NAD + TTP ⇌ NADP + H+ + dTDP in the cytosol. NAD kinase (dTTP) (EC 2.7.1.23), encoded by BK815_RS05710.
- H2O + gly-pro-L → Glycine + L-Proline in the cytosol. methionyl aminopeptidase, encoded by BK815_RS00890 or BK815_RS05995 or BK815_RS03020.
- O2 + 2 2-Methylbutyryl-CoA → 2 H2O + 2 Tiglyl-CoA in the cytosol. (S)-2-methylbutanoyl-CoA:oxygen 2,3-oxidoreductase (EC 1.3.99.2), encoded by BK815_RS12550.
- ATP + CoA + fa4 → PPi + AMP + fa4coa in the cytosol. FACOAL150(anteiso) (EC 6.2.1.3), encoded by BK815_RS07455 and BK815_RS08535 and BK815_RS08845.
- ATP + H2CO3 + AIR → ADP + Phosphate + H+ + 5'-Phosphoribosyl-4-carboxy-5-aminoimidazole in the cytosol. NCAIR synthetase and NCAIR mutase, encoded by BK815_RS05455 and BK815_RS05460.
- NADH + H+ + 14-methyl-trans-pentadec-2-enoyl-ACP → NAD + 14-methyl-pentadecanoyl-ACP in the cytosol. 14-methyl-trans-pentadec-2-enoyl-ACP:NAD+ oxidoreductase (A-specific) (EC 1.3.1.0), encoded by BK815_RS05690.
- H2O + AIR ⇌ 0.5 O2 + Phosphate + H+ + Glycolaldehyde + Toxopyrimidine in the cytosol. 4-amino-5-hydroxymethyl-2-methylpyrimidine synthetase, encoded by BK815_RS11430.
- Acetyl-CoA + Carboxybiotin-carboxyl-carrier protein → Malonyl-CoA + Holo-[carboxylase] in the cytosol. Acetyl-CoA:carbon-dioxide ligase (ADP-forming) (EC 6.4.1.2), encoded by BK815_RS01875 and BK815_RS01880. KEGG R04386.
- NADH + H+ + 10-methyl-trans-undec-2-enoyl-ACP → NAD + 10-methyl-undecanoyl-ACP in the cytosol. 10-methyl-trans-undec-2-enoyl-ACP:NAD+ oxidoreductase (A-specific) (EC 1.3.1.0), encoded by BK815_RS05690.
- Malonyl-acyl-carrierprotein- + 10-methyl-undecanoyl-ACP → CO2 + ACP + 12-methyl-3-oxo-tridecanoyl-ACP in the cytosol. 10-methyl-undecanoyl-ACP:malonyl-[acyl-carrier-protein] C-acyltransferase (decarboxylating) (EC 2.3.1.0), encoded by BK815_RS05810 and BK815_RS09385 and BK815_RS09310 and BK815_RS05805.
- NADPH + H+ + 12-methyl-3-oxo-tridecanoyl-ACP ⇌ NADP + 12-methyl-3-hydroxy-tridecanoyl-ACP in the cytosol. 12-methyl-3-oxo-tridecanoyl-ACP:NADP+ oxidoreductase (EC 1.1.1.0), encoded by BK815_RS09175 and BK815_RS04630 and BK815_RS10160 and BK815_RS12075 and BK815_RS04670.
- NADH + H+ + 6-methyl-trans-hept-2-enoyl-ACP → NAD + 6-methyl-heptanoyl-ACP in the cytosol. 6-methyl-trans-hept-2-enoyl-ACP:NAD+ oxidoreductase (A-specific) (EC 1.3.1.0), encoded by BK815_RS05690.
- Malonyl-acyl-carrierprotein- + 6-methyl-heptanoyl-ACP → CO2 + ACP + 8-methyl-3-oxo-nonanoyl-ACP in the cytosol. 6-methyl-heptanoyl-ACP:malonyl-[acyl-carrier-protein] C-acyltransferase (decarboxylating) (EC 2.3.1.0), encoded by BK815_RS05810 and BK815_RS09385 and BK815_RS09310 and BK815_RS05805.
- NADPH + H+ + 8-methyl-3-oxo-nonanoyl-ACP ⇌ NADP + 8-methyl-3-hydroxy-nonanoyl-ACP in the cytosol. 8-methyl-3-oxo-nonanoyl-ACP:NADP+ oxidoreductase (EC 1.1.1.0), encoded by BK815_RS09175 and BK815_RS04630 and BK815_RS10160 and BK815_RS12075 and BK815_RS04670.
- H+ + dATP + GMP ⇌ GDP + dADP in the cytosol. guanylate kinase (GMP:dATP), encoded by BK815_RS04815.
- → RNA transcription in the cytosol. RNA transcription, encoded by BK815_RS09640 and BK815_RS09635 and BK815_RS04660 and BK815_RS12875 and BK815_RS07730 and BK815_RS04615 and BK815_RS04490 and BK815_RS09515 and BK815_RS02545 and BK815_RS03330 and BK815_RS07725.
- UDP-glucose + 1,2-Diisotetradecanoyl-sn-glycerol ⇌ UDP + Monoglucosyl-1,2 diisotetradecanoylglycerol in the cytosol. isotetradecanoyl-UDP-glucosyltransferase (monoglucosyl), encoded by BK815_RS05660.
- UDP-glucose + Monoglucosyl-1,2 diisotetradecanoylglycerol ⇌ UDP + Diglucosyl-1,2 diisotetradecanoylglycerol in the cytosol. isotetradecanoyl-UDP-glucosyltransferase (diglucosyl), encoded by BK815_RS05660.
- 24 CDPglycerol + Diglucosyl-1,2 diisotetradecanoylglycerol ⇌ 24 CMP + 24 H+ + Isotetradecanoyllipoteichoic acid (n=24), linked, unsubstituted in the cytosol. isotetradecanoyl-lipoteichoic acid synthesis (n=24), linked, unsubstituted (EC 2.7.8.12), encoded by BK815_RS01245 and BK815_RS01235.
- 24 ATP + 24 D-Alanine + Isotetradecanoyllipoteichoic acid (n=24), linked, unsubstituted → 24 PPi + 24 AMP + 48 H+ + Isotetradecanoyllipoteichoic acid (n=24), linked, D-alanine substituted in the cytosol. isotetradecanoyl-lipoteichoic acid synthesis (n=24), unlinked, D-alanine substituted, encoded by BK815_RS06030.
- 24 UDP-glucose + Isotetradecanoyllipoteichoic acid (n=24), linked, unsubstituted ⇌ 24 UDP + Isotetradecanoyllipoteichoic acid (n=24), linked, glucose substituted in the cytosol. isotetradecanoyl-lipoteichoic acid synthesis (n=24), linked, glucose substituted (EC 2.4.1.52), encoded by BK815_RS03810.
- 24 UDP-N-acetylglucosamine + Isotetradecanoyllipoteichoic acid (n=24), linked, unsubstituted ⇌ 24 UDP + Isotetradecanoyllipoteichoic acid (n=24), linked, N-acetyl-D-glucosamine in the cytosol. isotetradecanoyl-lipoteichoic acid synthesis (n=24), linked, N-acetylglucosamine substituted (EC 2.7.8.-), encoded by BK815_RS06585.
- NADPH + O2 + 2 N-(omega)-Hydroxyarginine ⇌ NADP + 5 H+ + 2 Citrulline + 2 NO in the cytosol. N-(omega)-Hydroxyarginine,NADPH:oxygen oxidoreductase (EC 1.14.13.39), encoded by BK815_RS00765.
- H2O + NAD + Aminoacetaldehyde → NADH + Glycine + 2 H+ in the cytosol. aldehyde dehydrogenase (aminoacetaldehyde, NAD), encoded by BK815_RS10385 and BK815_RS00735 and BK815_RS10445 and BK815_RS00190.
- H2O + Ala-Leu → L-Alanine + L-Leucine in the cytosol. aminopeptidase (EC 3.4.13.18), encoded by BK815_RS00890 or BK815_RS05995 or BK815_RS03020.
- ATP + CoA + fa12 → PPi + AMP + fa12coa in the cytosol. FACOAL170(anteiso) (EC 6.2.1.3), encoded by BK815_RS07455 and BK815_RS08535 and BK815_RS08845.
- → Protein biosynthesis in the cytosol. Protein biosynthesis, encoded by BK815_RS12775 and BK815_RS05125 and BK815_RS05765 and BK815_RS01765 and BK815_RS12820 and BK815_RS12795 and BK815_RS09565 and BK815_RS07940 and BK815_RS02145 and BK815_RS00830 and BK815_RS04140 and BK815_RS04145 and BK815_RS05145 and BK815_RS12755 and BK815_RS01955 and BK815_RS07805 and BK815_RS04910 and BK815_RS12765 and BK815_RS08080 and BK815_RS12810 and BK815_RS12780 and BK815_RS07795 and BK815_RS12825 and BK815_RS09520 and BK815_RS00200 and BK815_RS02225 and BK815_RS12745 and BK815_RS12870 and BK815_RS07715 and BK815_RS12800 and BK815_RS07985 and BK815_RS08520 and BK815_RS12760 and BK815_RS05130 and BK815_RS00835 and BK815_RS02050 and BK815_RS12905 and BK815_RS04625 and BK815_RS02230 and BK815_RS07745 and BK815_RS04720 and BK815_RS01580 and BK815_RS02595 and BK815_RS12790 and BK815_RS01265 and BK815_RS12805 and BK815_RS01715 and BK815_RS07770 and BK815_RS12835 and BK815_RS03345 and BK815_RS02475 and BK815_RS12880 and BK815_RS01975 and BK815_RS07750 and BK815_RS04610 and BK815_RS12860 and BK815_RS00840 and BK815_RS12815 and BK815_RS04445 and BK815_RS12910 and BK815_RS02430 and BK815_RS12740 and BK815_RS07710 and BK815_RS12770 and BK815_RS04540 and BK815_RS07295 and BK815_RS08545 and BK815_RS02290 and BK815_RS12785 and BK815_RS01970 and BK815_RS02155 and BK815_RS07740 and BK815_RS12840 and BK815_RS12830 and BK815_RS04760 and BK815_RS09595 and BK815_RS12865 and BK815_RS12750.
- UDP-glucose + 1,2-Diacyl-sn-glycerol dioctadecanoyl ⇌ UDP + Monoglucosyl-1,2 distearoylglycerol in the cytosol. stearoyl-UDP-glucosyltransferase (monoglucosyl), encoded by BK815_RS05660.
- UDP-glucose + Monoglucosyl-1,2 distearoylglycerol ⇌ UDP + Diglucosyl-1,2 distearoylglycerol in the cytosol. stearoyl-UDP-glucosyltransferase (diglucosyl), encoded by BK815_RS05660.
- 24 CDPglycerol + Diglucosyl-1,2 distearoylglycerol ⇌ 24 CMP + 24 H+ + Stearoyllipoteichoic acid (n=24), linked, unsubstituted in the cytosol. stearoyl-lipoteichoic acid synthesis (n=24), linked, unsubstituted (EC 2.7.8.12), encoded by BK815_RS01245 and BK815_RS01235.
- 24 UDP-N-acetylglucosamine + Stearoyllipoteichoic acid (n=24), linked, unsubstituted ⇌ 24 UDP + Stearoyllipoteichoic acid (n=24), linked, N-acetyl-D-glucosamine in the cytosol. stearoyl-lipoteichoic acid synthesis (n=24), linked, N-acetylglucosamine substituted (EC 2.7.8.-), encoded by BK815_RS06585.
- 24 UDP-glucose + Stearoyllipoteichoic acid (n=24), linked, unsubstituted ⇌ 24 UDP + Stearoyllipoteichoic acid (n=24), linked, glucose substituted in the cytosol. stearoyl-lipoteichoic acid synthesis (n=24), linked, glucose substituted (EC 2.4.1.52), encoded by BK815_RS03810.
- 24 ATP + 24 D-Alanine + Stearoyllipoteichoic acid (n=24), linked, unsubstituted → 24 PPi + 24 AMP + 48 H+ + Stearoyllipoteichoic acid (n=24), linked, D-alanine substituted in the cytosol. stearoyl-lipoteichoic acid synthesis (n=24), unlinked, D-alanine substituted, encoded by BK815_RS06030.
- UDP-glucose + 1,2-Diisoheptadecanoyl-sn-glycerol ⇌ UDP + Monoglucosyl-1,2 diisoheptadecanoylglycerol in the cytosol. isoheptadecanoyl-UDP-glucosyltransferase (monoglucosyl), encoded by BK815_RS05660.
- UDP-glucose + Monoglucosyl-1,2 diisoheptadecanoylglycerol ⇌ UDP + Diglucosyl-1,2 diisoheptadecanoylglycerol in the cytosol. isoheptadecanoyl-UDP-glucosyltransferase (diglucosyl), encoded by BK815_RS05660.
- 24 CDPglycerol + Diglucosyl-1,2 diisoheptadecanoylglycerol ⇌ 24 CMP + 24 H+ + Isoheptadecanoyllipoteichoic acid (n=24), linked, unsubstituted in the cytosol. isoheptadecanoyl-lipoteichoic acid synthesis (n=24), linked, unsubstituted (EC 2.7.8.12), encoded by BK815_RS01245 and BK815_RS01235.
- 24 UDP-N-acetylglucosamine + Isoheptadecanoyllipoteichoic acid (n=24), linked, unsubstituted ⇌ 24 UDP + Isoheptadecanoyllipoteichoic acid (n=24), linked, N-acetyl-D-glucosamine in the cytosol. isoheptadecanoyl-lipoteichoic acid synthesis (n=24), linked, N-acetylglucosamine substituted (EC 2.7.8.-), encoded by BK815_RS06585.
- 24 UDP-glucose + Isoheptadecanoyllipoteichoic acid (n=24), linked, unsubstituted ⇌ 24 UDP + Isoheptadecanoyllipoteichoic acid (n=24), linked, glucose substituted in the cytosol. isoheptadecanoyl-lipoteichoic acid synthesis (n=24), linked, glucose substituted (EC 2.4.1.52), encoded by BK815_RS03810.
- 24 ATP + 24 D-Alanine + Isoheptadecanoyllipoteichoic acid (n=24), linked, unsubstituted → 24 PPi + 24 AMP + 48 H+ + Isoheptadecanoyllipoteichoic acid (n=24), linked, D-alanine substituted in the cytosol. isoheptadecanoyl-lipoteichoic acid synthesis (n=24), unlinked, D-alanine substituted, encoded by BK815_RS06030.
- ALCTT ⇌ 2-Oxo-3-hydroxyisovalerate in the cytosol. 2-Acetolactate methylmutase (EC 5.4.99.3), encoded by BK815_RS00505. KEGG R03052.
- hexadecanoyl-acp + Malonyl-acyl-carrierprotein- → CO2 + ACP + 3-Oxooctodecanoyl-ACP in the cytosol. 3-Oxooctodecanoyl-ACP:malonyl-[acyl-carrier-protein] C-acyltransferase (decarboxylating) (EC 2.3.1.0), encoded by BK815_RS05810 and BK815_RS09385 and BK815_RS09310 and BK815_RS05805.
- NADPH + H+ + 3-Oxooctodecanoyl-ACP ⇌ NADP + 3-Hydroxyoctodecanoyl-ACP in the cytosol. 3-Hydroxyoctodecanoyl-ACP:NADP+ oxidoreductase (EC 1.1.1.0), encoded by BK815_RS09175 and BK815_RS04630 and BK815_RS10160 and BK815_RS12075 and BK815_RS04670.
- H2O + 5-Hydroxyisourate → CO2 + H+ + (R)-Allantoin in the cytosol. rxn04132, no gene assigned. KEGG R06063.
- D-mannose-6-phosphate ⇌ D-fructose-6-phosphate in the cytosol. D-mannose-6-phosphate aldose-ketose-isomerase (EC 5.3.1.8), encoded by BK815_RS10895 or BK815_RS00075. KEGG R00772.
- ATP + D-Fructose ⇌ ADP + H+ + D-fructose-6-phosphate in the cytosol. ATP:D-fructose 6-phosphotransferase (EC 2.7.1.1, 2.7.1.4), encoded by BK815_RS00585. KEGG R00760.
- D-glucose-6-phosphate ⇌ D-fructose-6-phosphate in the cytosol. D-glucose-6-phosphate aldose-ketose-isomerase (EC 5.3.1.9), encoded by BK815_RS05895. KEGG R00771.
- ATP + DKH ⇌ ADP + H+ + DKHP in the cytosol. ATP:5-dehydro-2-deoxy-D-gluconate 6-phosphotransferase, encoded by BK815_RS08940 and BK815_RS08945.
- ATP + CoA + fa1 → PPi + AMP + fa1coa in the cytosol. FACOAL140(ISO) (EC 6.2.1.3), encoded by BK815_RS07455 and BK815_RS08535 and BK815_RS08845.
- NADH + H+ + 4-methyl-trans-pent-2-enoyl-ACP → NAD + 4-methyl-pentanoyl-ACP in the cytosol. 4-methyl-trans-pent-2-enoyl-ACP:NAD+ oxidoreductase (A-specific) (EC 1.3.1.0), encoded by BK815_RS05690.
- Malonyl-acyl-carrierprotein- + 4-methyl-pentanoyl-ACP → CO2 + ACP + 6-methyl-3-oxo-heptanoyl-ACP in the cytosol. 4-methyl-pentanoyl-ACP:malonyl-[acyl-carrier-protein] C-acyltransferase (decarboxylating) (EC 2.3.1.0), encoded by BK815_RS05810 and BK815_RS09385 and BK815_RS09310 and BK815_RS05805.
- NADPH + H+ + 6-methyl-3-oxo-heptanoyl-ACP ⇌ NADP + 6-methyl-3-hydroxy-heptanoyl-ACP in the cytosol. 6-methyl-3-oxo-heptanoyl-ACP:NADP+ oxidoreductase (EC 1.1.1.0), encoded by BK815_RS09175 and BK815_RS04630 and BK815_RS10160 and BK815_RS12075 and BK815_RS04670.
- NADH + H+ + 12-methyl-trans-tridec-2-enoyl-ACP → NAD + 12-methyl-tridecanoyl-ACP in the cytosol. 12-methyl-trans-tridec-2-enoyl-ACP:NAD+ oxidoreductase (A-specific) (EC 1.3.1.0), encoded by BK815_RS05690.
- Malonyl-acyl-carrierprotein- + 12-methyl-tridecanoyl-ACP → CO2 + ACP + 14-methyl-3-oxo-pentadecanoyl-ACP in the cytosol. 12-methyl-tridecanoyl-ACP:malonyl-[acyl-carrier-protein] C-acyltransferase (decarboxylating) (EC 2.3.1.0), encoded by BK815_RS05810 and BK815_RS09385 and BK815_RS09310 and BK815_RS05805.
- NADPH + H+ + 14-methyl-3-oxo-pentadecanoyl-ACP ⇌ NADP + 14-methyl-3-hydroxy-pentadecanoyl-ACP in the cytosol. 14-methyl-3-oxo-pentadecanoyl-ACP:NADP+ oxidoreductase (EC 1.1.1.0), encoded by BK815_RS09175 and BK815_RS04630 and BK815_RS10160 and BK815_RS12075 and BK815_RS04670.
- H2O + Glycerone-phosphate → Phosphate + Glycerone in the cytosol. Glycerone phosphate phosphohydrolase (alkaline optimum) (EC 3.1.3.1, 3.1.3.2), encoded by BK815_RS06875 and BK815_RS12420. KEGG R01010.
- H+ + Glycerol-3-phosphate + Palmitoyl-CoA → CoA + 1-hexadecanoyl-sn-glycerol 3-phosphate in the cytosol. glycerol-3-phosphate: acyl-coa acyltransferase (16:0) (EC 2.3.1.15), encoded by BK815_RS04680 and BK815_RS04055.
- Palmitoyl-CoA + 1-hexadecanoyl-sn-glycerol 3-phosphate → CoA + 1,2-dihexadecanoyl-sn-glycerol 3-phosphate in the cytosol. palmitoyl-1-acylglycerol-3-phosphate O-acyltransferase (EC 2.3.1.51), encoded by BK815_RS01725.
- ATP + CoA + fa11 → PPi + AMP + fa11coa in the cytosol. FACOAL170(ISO) (EC 6.2.1.3), encoded by BK815_RS07455 and BK815_RS08535 and BK815_RS08845.
- UDP-glucose + 1,2-Diisohexadecanoyl-sn-glycerol ⇌ UDP + Monoglucosyl-1,2 diisohexadecanoylglycerol in the cytosol. isohexadecanoyl-UDP-glucosyltransferase (monoglucosyl), encoded by BK815_RS05660.
- UDP-glucose + Monoglucosyl-1,2 diisohexadecanoylglycerol ⇌ UDP + Diglucosyl-1,2 diisohexadecanoylglycerol in the cytosol. isohexadecanoyl-UDP-glucosyltransferase (diglucosyl), encoded by BK815_RS05660.
- 24 CDPglycerol + Diglucosyl-1,2 diisohexadecanoylglycerol ⇌ 24 CMP + 24 H+ + Isohexadecanoyllipoteichoic acid (n=24), linked, unsubstituted in the cytosol. isohexadecanoyl-lipoteichoic acid synthesis (n=24), linked, unsubstituted (EC 2.7.8.12), encoded by BK815_RS01245 and BK815_RS01235.
- 24 ATP + 24 D-Alanine + Isohexadecanoyllipoteichoic acid (n=24), linked, unsubstituted → 24 PPi + 24 AMP + 48 H+ + Isohexadecanoyllipoteichoic acid (n=24), linked, D-alanine substituted in the cytosol. isohexadecanoyl-lipoteichoic acid synthesis (n=24), unlinked, D-alanine substituted, encoded by BK815_RS06030.
- 24 UDP-glucose + Isohexadecanoyllipoteichoic acid (n=24), linked, unsubstituted ⇌ 24 UDP + Isohexadecanoyllipoteichoic acid (n=24), linked, glucose substituted in the cytosol. isohexadecanoyl-lipoteichoic acid synthesis (n=24), linked, glucose substituted (EC 2.4.1.52), encoded by BK815_RS03810.
- 24 UDP-N-acetylglucosamine + Isohexadecanoyllipoteichoic acid (n=24), linked, unsubstituted ⇌ 24 UDP + Isohexadecanoyllipoteichoic acid (n=24), linked, N-acetyl-D-glucosamine in the cytosol. isohexadecanoyl-lipoteichoic acid synthesis (n=24), linked, N-acetylglucosamine substituted (EC 2.7.8.-), encoded by BK815_RS06585.
- UDP-glucose + 1,2-Diacyl-sn-glycerol dihexadecanoyl ⇌ UDP + Monoglucosyl-1,2 dipalmitoylglycerol in the cytosol. palmitoyl-UDP-glucosyltransferase (monoglucosyl), encoded by BK815_RS05660.
- UDP-glucose + Monoglucosyl-1,2 dipalmitoylglycerol ⇌ UDP + Diglucosyl-1,2 dipalmitoylglycerol in the cytosol. palmitoyl-UDP-glucosyltransferase (diglucosyl), encoded by BK815_RS05660.
- 24 CDPglycerol + Diglucosyl-1,2 dipalmitoylglycerol ⇌ 24 CMP + 24 H+ + Palmitoyllipoteichoic acid (n=24), linked, unsubstituted in the cytosol. palmitoyl-lipoteichoic acid synthesis (n=24), linked, unsubstituted (EC 2.7.8.12), encoded by BK815_RS01245 and BK815_RS01235.
- 24 UDP-glucose + Palmitoyllipoteichoic acid (n=24), linked, unsubstituted ⇌ 24 UDP + Palmitoyllipoteichoic acid (n=24), linked, glucose substituted in the cytosol. palmitoyl-lipoteichoic acid synthesis (n=24), linked, glucose substituted (EC 2.4.1.52), encoded by BK815_RS03810.
- 24 UDP-N-acetylglucosamine + Palmitoyllipoteichoic acid (n=24), linked, unsubstituted ⇌ 24 UDP + Palmitoyllipoteichoic acid (n=24), linked, N-acetyl-D-glucosamine in the cytosol. palmitoyl-lipoteichoic acid synthesis (n=24), linked, N-acetylglucosamine substituted (EC 2.7.8.-), encoded by BK815_RS06585.
- 24 ATP + 24 D-Alanine + Palmitoyllipoteichoic acid (n=24), linked, unsubstituted → 24 PPi + 24 AMP + 48 H+ + Palmitoyllipoteichoic acid (n=24), linked, D-alanine substituted in the cytosol. palmitoyl-lipoteichoic acid synthesis (n=24), unlinked, D-alanine substituted, encoded by BK815_RS06030.
- ATP + CoA + fa3 → PPi + AMP + fa3coa in the cytosol. FACOAL150(ISO) (EC 6.2.1.3), encoded by BK815_RS07455 and BK815_RS08535 and BK815_RS08845.
- NAD + Dihydrolipoamide ⇌ NADH + H+ + Lipoamide in the cytosol. Dihydrolipoamide:NAD+ oxidoreductase (EC 1.8.1.4), encoded by BK815_RS03080 or BK815_RS05305 or BK815_RS08505. KEGG R01698.
- H2O + cellobiose 6-phoshate → D-Glucose + D-glucose-6-phosphate in the cytosol. 6-phospho-beta-D-glucosyl-(1->4)-D-glucose 6-phosphoglucohydrolase (EC 3.2.1.86), encoded by BK815_RS11985 and BK815_RS09860. KEGG R00839.
- D-Glucose ⇌ D-Fructose in the cytosol. D-glucose aldose-ketose-isomerase (EC 5.3.1.5), encoded by BK815_RS10560. KEGG R00307.
- NADH + H+ + 8-methyl-trans-non-2-enoyl-ACP → NAD + 8-methyl-nonanoyl-ACP in the cytosol. 8-methyl-trans-non-2-enoyl-ACP:NAD+ oxidoreductase (A-specific) (EC 1.3.1.0), encoded by BK815_RS05690.
- Malonyl-acyl-carrierprotein- + 8-methyl-nonanoyl-ACP → CO2 + ACP + 10-methyl-3-oxo-undecanoyl-ACP in the cytosol. 8-methyl-nonanoyl-ACP:malonyl-[acyl-carrier-protein] C-acyltransferase (decarboxylating) (EC 2.3.1.0), encoded by BK815_RS05810 and BK815_RS09385 and BK815_RS09310 and BK815_RS05805.
- NADPH + H+ + 10-methyl-3-oxo-undecanoyl-ACP ⇌ NADP + 10-methyl-3-hydroxy-undecanoyl-ACP in the cytosol. 10-methyl-3-oxo-undecanoyl-ACP:NADP+ oxidoreductase (EC 1.1.1.0), encoded by BK815_RS09175 and BK815_RS04630 and BK815_RS10160 and BK815_RS12075 and BK815_RS04670.
- 45 CDPglycerol + N-Acetyl-beta-D-mannosaminyl-1,4-N-acetyl-D- glucosaminyldiphosphoundecaprenol ⇌ 45 CMP + 45 H+ + Prenol-45n teichoic acid in the cytosol. CDP-glycerol:poly(glycerophosphate) glycerophosphotransferase (EC 2.7.8.12), encoded by BK815_RS01245 and BK815_RS03785 and BK815_RS01235 and BK815_RS07125.
- 45 UDP-glucose + Prenol-45n teichoic acid ⇌ 45 UDP + Prenol-45n teichoic acid-glucose substituted in the cytosol. Poly(glycerol-phosphate) alpha-glucosyltransferase (EC 2.4.1.52), encoded by BK815_RS03810.
- 45 ATP + 45 D-Alanine + Prenol-45n teichoic acid → 45 PPi + 45 AMP + 90 H+ + Prenol-45n teichoic acid-alanine substituted in the cytosol. D-alanine-poly(phosphoribitol) ligase (EC 6.1.1.13), encoded by BK815_RS06035 and BK815_RS06030 and BK815_RS06040 and BK815_RS06045.
- H2O + 5-Hydroxyisourate → CO2 + H+ + Allantoin in the cytosol. rxn04133, no gene assigned. KEGG R06064.
- H2O + Allantoin ⇌ Allantoate in the cytosol. Allantoin amidohydrolase (EC 3.5.2.5), encoded by BK815_RS08345. KEGG R02424.
- UDP-glucose + 1,2-Diisopentadecanoyl-sn-glycerol ⇌ UDP + Monoglucosyl-1,2 diisopentadecanoylglycerol in the cytosol. isopentadecanoyl-UDP-glucosyltransferase (monoglucosyl), encoded by BK815_RS05660.
- UDP-glucose + Monoglucosyl-1,2 diisopentadecanoylglycerol ⇌ UDP + Diglucosyl-1,2 diisopentadecanoylglycerol in the cytosol. isopentadecanoyl-UDP-glucosyltransferase (diglucosyl), encoded by BK815_RS05660.
- 24 CDPglycerol + Diglucosyl-1,2 diisopentadecanoylglycerol ⇌ 24 CMP + 24 H+ + Isopentadecanoyllipoteichoic acid (n=24), linked, unsubstituted in the cytosol. isopentadecanoyl-lipoteichoic acid synthesis (n=24), linked, unsubstituted (EC 2.7.8.12), encoded by BK815_RS01245 and BK815_RS01235.
- 24 UDP-glucose + Isopentadecanoyllipoteichoic acid (n=24), linked, unsubstituted ⇌ 24 UDP + Isopentadecanoyllipoteichoic acid (n=24), linked, glucose substituted in the cytosol. isopentadecanoyl-lipoteichoic acid synthesis (n=24), linked, glucose substituted (EC 2.4.1.52), encoded by BK815_RS03810.
- 24 ATP + 24 D-Alanine + Isopentadecanoyllipoteichoic acid (n=24), linked, unsubstituted → 24 PPi + 24 AMP + 48 H+ + Isopentadecanoyllipoteichoic acid (n=24), linked, D-alanine substituted in the cytosol. isopentadecanoyl-lipoteichoic acid synthesis (n=24), unlinked, D-alanine substituted, encoded by BK815_RS06030.
- 24 UDP-N-acetylglucosamine + Isopentadecanoyllipoteichoic acid (n=24), linked, unsubstituted ⇌ 24 UDP + Isopentadecanoyllipoteichoic acid (n=24), linked, N-acetyl-D-glucosamine in the cytosol. isopentadecanoyl-lipoteichoic acid synthesis (n=24), linked, N-acetylglucosamine substituted (EC 2.7.8.-), encoded by BK815_RS06585.
- H2O + Acetamide → NH3 + Acetate in the cytosol. Acetamide amidohydrolase (EC 3.5.1.4), encoded by BK815_RS00610. KEGG R00321.
- UDP-glucose + 1,2-Diacyl-sn-glycerol ditetradecanoyl ⇌ UDP + Monoglucosyl-1,2 dimyristoylglycerol in the cytosol. myristoyl-UDP-glucosyltransferase (monoglucosyl), encoded by BK815_RS05660.
- UDP-glucose + Monoglucosyl-1,2 dimyristoylglycerol ⇌ UDP + Diglucosyl-1,2 dimyristoylglycerol in the cytosol. myristoyl-UDP-glucosyltransferase (diglucosyl), encoded by BK815_RS05660.
- 24 CDPglycerol + Diglucosyl-1,2 dimyristoylglycerol ⇌ 24 CMP + 24 H+ + Myristoyllipoteichoic acid (n=24), linked, unsubstituted in the cytosol. myristoyl-lipoteichoic acid synthesis (n=24), linked, unsubstituted (EC 2.7.8.12), encoded by BK815_RS01245 and BK815_RS01235.
- 24 ATP + 24 D-Alanine + Myristoyllipoteichoic acid (n=24), linked, unsubstituted → 24 PPi + 24 AMP + 50 H+ + Myristoyllipoteichoic acid (n=24), linked, D-alanine substituted in the cytosol. myristoyl-lipoteichoic acid synthesis (n=24), unlinked, D-alanine substituted, encoded by BK815_RS06030.
- 24 UDP-glucose + Myristoyllipoteichoic acid (n=24), linked, unsubstituted ⇌ 24 UDP + Myristoyllipoteichoic acid (n=24), linked, glucose substituted in the cytosol. myristoyl-lipoteichoic acid synthesis (n=24), linked, glucose substituted (EC 2.4.1.52), encoded by BK815_RS03810.
- 24 UDP-N-acetylglucosamine + Myristoyllipoteichoic acid (n=24), linked, unsubstituted ⇌ 24 UDP + Myristoyllipoteichoic acid (n=24), linked, N-acetyl-D-glucosamine in the cytosol. myristoyl-lipoteichoic acid synthesis (n=24), linked, N-acetylglucosamine substituted (EC 2.7.8.-), encoded by BK815_RS06585.
- H2O + Cystathionine → NH3 + Pyruvate + Homocysteine in the cytosol. Cystathionine L-homocysteine-lyase (deaminating) (EC 4.4.1.8), encoded by BK815_RS08805. KEGG R01285.
- TPP + ALCTT ⇌ Pyruvate + 2-Hydroxyethyl-ThPP in the cytosol. 2-Acetolactate pyruvate-lyase (carboxylating) (EC 2.2.1.6), encoded by BK815_RS00515 and BK815_RS00510. KEGG R03050.
- 2-Oxobutyrate + 2-Hydroxyethyl-ThPP ⇌ TPP + 2-Aceto-2-hydroxybutanoate in the cytosol. (S)-2-Aceto-2-hydroxybutanoate pyruvate-lyase (carboxylating) (EC 2.2.1.6), encoded by BK815_RS00515 and BK815_RS00510. KEGG R04673.
- NADH + H+ + trans-Octodec-2-enoyl-ACP → NAD + Octodecanoyl-ACP in the cytosol. trans-Octodec-2-enoyl-ACP:NAD+ oxidoreductase (A-specific) (EC 1.3.1.0), encoded by BK815_RS05690.
- O2 + 2 Isobutyryl-CoA → 2 H2O + 2 Methacrylyl-CoA in the cytosol. 2-Methylpropanoyl-CoA:oxygen 2,3-oxidoreductase (EC 1.3.99.2), encoded by BK815_RS12550.
- Isopentenyldiphosphate + all-trans-Heptaprenyl diphosphate → PPi + H+ + Farnesylfarnesylgeraniol in the cytosol. rxn12008 (EC 2.5.1.-), no gene assigned. KEGG R05611.
- H2O + Adenosine 3-5-bisphosphate → Phosphate + AMP in the cytosol. Adenosine 3',5'-bisphosphate 3'-phosphohydrolase (EC 3.1.3.7), no gene assigned. KEGG R00188.
- O2 + 2-Octaprenyl-6-methoxyphenol → H2O + 2-Octaprenyl-6-methoxy-1,4-benzoquinone in the cytosol. 2-octaprenyl-6-methoxyphenol hydroxylase, no gene assigned.
- H2O + 30 UDP-glucose + 30 UDP-N-acetyl-D-galactosamine → 30 UDP + 30 H+ + 30 UMP + tcam in the cytosol. TECA4S, no gene assigned.
- O2 + 2 2-Octaprenylphenol → 2 2-Octaprenyl-6-hydroxyphenol in the cytosol. 2-octaprenylphenol hydroxylase, no gene assigned.
- H2O + trdox + Peptide-L-methionine ⇌ trdrd + Peptide-L-methionine (R)-S-oxide in the cytosol. peptide-methionine:thioredoxin-disulfide S-oxidoreductase (EC 1.8.4.12), encoded by BK815_RS03475. KEGG R07607.
- H2O2 + trdrd → 2 H2O + trdox in the cytosol. hydrogen peroxide reductase (thioredoxin) (EC 1.11.1.-), encoded by BK815_RS05095 and BK815_RS06195 and BK815_RS06175 and BK815_RS11340 and BK815_RS00680 and BK815_RS11060.